Lactobacillus parabuchneri strain FAM23281 (Tjmoutinho/Lactobacillus): Cysteine and methionine metabolism
Organism: Lentilactobacillus parabuchneri
15 reactions and 13 genes.
The model file names no subsystems; reactions are grouped by the subsystem or pathway that their identifiers have in BiGG, VMH, KEGG or MetaCyc, so a group may be only a fragment of its pathway.

- H2O + 5-Methylthioadenosine <-> Adenine + 5-Methylthio-D-ribose in the cytosol. Methylthioadenosine methylthioribohydrolase (EC 3.2.2.16, 3.2.2.9), encoded by 152331__SBML_DOT!SBML_DOT__peg_._252 and 152331__SBML_DOT!SBML_DOT__peg_._252.
- H2O + S-Adenosyl-homocysteine <-> Adenine + S-Ribosylhomocysteine in the cytosol. S-Adenosyl-L-homocysteine homocysteinylribohydrolase (EC 3.2.2.9), encoded by 152331__SBML_DOT!SBML_DOT__peg_._252 and 152331__SBML_DOT!SBML_DOT__peg_._252.
- Acetyl-CoA + L-Homoserine -> CoA + O-Acetyl-L-homoserine in the cytosol. Acetyl-CoA:L-homoserine O-acetyltransferase (EC 2.3.1.31), encoded by 152331__SBML_DOT!SBML_DOT__peg_._1575.
- H2S2O3 + O-Acetyl-L-homoserine + trdrd -> Acetate + H+ + Sulfite + Homocysteine + trdox in the cytosol. O-acetyl-L-homoserine acetate-lyase (L-homocysteine forming), encoded by 152331__SBML_DOT!SBML_DOT__peg_._1573.
- L-Cysteine + O-Acetyl-L-homoserine <-> Acetate + H+ + Cystathionine in the cytosol. O-Acetyl-L-homoserine succinate-lyase (adding cysteine) (EC 2.5.1.48), encoded by 152331__SBML_DOT!SBML_DOT__peg_._305.
- 3-Sulfolactate <-> Pyruvate + Sulfite in the cytosol. 3-sulfolactate bisulfite-lyase (EC 4.4.1.24), encoded by 152331__SBML_DOT!SBML_DOT__peg_._1074.
- S-Adenosyl-L-methionine + Homocysteine -> S-Adenosyl-homocysteine + L-Methionine + H+ in the cytosol. S-Adenosyl-L-methionine:L-homocysteine S-methyltransferase (EC 2.1.1.10), encoded by 152331__SBML_DOT!SBML_DOT__peg_._1009.
- Homocysteine + 5-Methyltetrahydropteroyltri-L-glutamate <-> L-Methionine + Tetrahydropteroyltri-L-glutamate in the cytosol. 5-Methyltetrahydropteroyltri-L-glutamate:L-homocysteine S-methyltransferase (EC 2.1.1.14), encoded by 152331__SBML_DOT!SBML_DOT__peg_._616.
- H2O + ATP + L-Methionine -> Phosphate + PPi + S-Adenosyl-L-methionine + H+ in the cytosol. ATP:L-methionine S-adenosyltransferase (EC 2.5.1.6), encoded by 152331__SBML_DOT!SBML_DOT__peg_._1997.
- L-Glutamate + 4-methylthio 2-oxobutyrate <-> 2-Oxoglutarate + L-Methionine in the cytosol. 2-keto-4-methylthiobutyrate transamination (EC 2.6.1.5, 2.6.1.57), encoded by 152331__SBML_DOT!SBML_DOT__peg_._175.
- H2S + O-Acetyl-L-homoserine -> Acetate + Homocysteine in the cytosol. O-acetyl-L-homoserine:hydrogen sulfide S-(3-amino-3-carboxypropyl)transferase (EC 2.5.1.49, 4.2.99.10), encoded by 152331__SBML_DOT!SBML_DOT__peg_._1573.
- NAD + 3-Mercaptolactate <-> NADH + H+ + Mercaptopyruvate in the cytosol. 3-Mercaptolactate:NAD+ oxidoreductase (EC 1.1.1.27), encoded by 152331__SBML_DOT!SBML_DOT__peg_._1765 or 152331__SBML_DOT!SBML_DOT__peg_._677 or 152331__SBML_DOT!SBML_DOT__peg_._680.
- Succinyl-CoA + L-Homoserine -> CoA + O-Succinyl-L-homoserine in the cytosol. Succinyl-CoA:L-homoserine O-succinyltransferase (EC 2.3.1.46), encoded by 152331__SBML_DOT!SBML_DOT__peg_._1572.
- H2S + O-Succinyl-L-homoserine -> Succinate + Homocysteine in the cytosol. O4-succinyl-L-homoserine:hydrogen sulfide S-(3-amino-3-carboxypropyl)transferase (EC 2.5.1.-, 2.5.1.48), encoded by 152331__SBML_DOT!SBML_DOT__peg_._1573.
- H2O + O-Succinyl-L-homoserine -> NH3 + Succinate + H+ + 2-Oxobutyrate in the cytosol. O-Succinyl-L-homoserine succinate-lyase (deaminating; 2-oxobutanoate-forming) (EC 2.5.1.48, 4.3.1.-), encoded by 152331__SBML_DOT!SBML_DOT__peg_._305.